One subsystem of AGORA2 Haemophilus influenzae PittII, a genome-scale metabolic model of Haemophilus influenzae PittII, version 2.01: 16 reactions and 16 genes.
Reactions are grouped by the subsystem they have in other AGORA2 strains.

reaction | equation | compartment | EC | gene rule | PMID
acetate kinase | Acetate + ATP <=> Acetyl phosphate + ADP | cytoplasm | 2.7.2.1 | CGSHIII_RS03900 | -
phosphotransacetylase | Acetyl-CoA + phosphate <=> Acetyl phosphate + CoA | cytoplasm | 2.3.1.8 | - | -
2-Oxogluterate synthase | CO2 + NADH + Succinyl-CoA => 2-Oxoglutarate + CoA + NAD+ | cytoplasm | 1.2.4.2, 1.8.1.4, 2.3.1.61 | CGSHIII_RS04330 or CGSHIII_RS04325 | -
L-Lactate dehydrogenase, irreversible | 2 Ferricytochrome c + L-lactate => 2 Ferrocytochrome C + 2 H+ + Pyruvate | cytoplasm | - | CGSHIII_RS01875 | -
D-Lactate Dehydrogenase | D-lactate + NAD+ <=> H+ + NADH + Pyruvate | cytoplasm | 1.1.1.28 | CGSHIII_RS02340 or CGSHIII_RS04270 | -
pyruvate formate lyase | CoA + Pyruvate => Acetyl-CoA + Formate | cytoplasm | 2.3.1.54 | CGSHIII_RS01990 or CGSHIII_RS01655 or CGSHIII_RS01650 | -
Acetyl-CoA:carbon-dioxide ligase (ADP-forming) | Acetyl-CoA + Carboxybiotin-carboxyl-carrier protein => Holocarboxylase (biotin covalent bound to Lys residue of apoC) + Malonyl-CoA | cytoplasm | 6.4.1.2 | CGSHIII_RS05895 and CGSHIII_RS06615 | -
L-Lactate dehydrogenase (ubiquinone) | L-lactate + Ubiquinone-8 => Pyruvate + Ubiquinol-8 | cytoplasm | 1.1.2.3 | CGSHIII_RS01875 | -
L-Lactate dehydrogenase (menaquinone) | L-lactate + Menaquinone 8 => Menaquinol 8 + Pyruvate | cytoplasm | 1.1.2.3 | CGSHIII_RS01875 | -
Malic Enzyme (NADP) | L-malate + NADP+ => CO2 + NADPH + Pyruvate | cytoplasm | 1.1.1.40 | CGSHIII_RS04130 | -
Methylglyoxal Synthase | Dihydroxyacetone phosphate => methylglyoxal + phosphate | cytoplasm | 4.2.3.3 | CGSHIII_RS04180 | -
Lactoylglutathione Lyase | Reduced glutathione + methylglyoxal => (R)-S-lactoylglutathionate(1-) | cytoplasm | 4.4.1.5 | CGSHIII_RS06205 | -
Hydroxyacylglutathione Hydrolase | H2O + (R)-S-lactoylglutathionate(1-) => Reduced glutathione + H+ + D-lactate | cytoplasm | 3.1.2.6 | CGSHIII_RS05860 | -
D-Lactate dehydrogenase irreversible | 2 Ferricytochrome c + D-lactate => 2 Ferrocytochrome C + 2 H+ + Pyruvate | cytoplasm | 1.1.2.4, 1.1.2.5 | CGSHIII_RS02340 or CGSHIII_RS04270 | -
D-lactate dehydrogenase | D-lactate + Ubiquinone-8 => Pyruvate + Ubiquinol-8 | cytoplasm | 1.1.2.4 | CGSHIII_RS02340 or CGSHIII_RS04270 | -
phosphoenolpyruvate carboxylase, reversible | H+ + Oxaloacetate + phosphate <=> CO2 + H2O + Phosphoenolpyruvate | cytoplasm | 4.1.1.31 | CGSHIII_RS04025 | -

Genes: CGSHIII_RS05895, CGSHIII_RS06615, CGSHIII_RS03900, CGSHIII_RS04330, CGSHIII_RS04325, CGSHIII_RS02340, CGSHIII_RS04270, CGSHIII_RS05860, CGSHIII_RS06205, CGSHIII_RS01875, CGSHIII_RS04130, CGSHIII_RS04180, CGSHIII_RS01990, CGSHIII_RS01655, CGSHIII_RS01650, CGSHIII_RS04025

Subsystem: Pyruvate metabolism